Fatty Acid Degradation in Enterococcus faecalis R712
Subsystem of 699186.6 (emmamglass/PATHGENN), a genome-scale metabolic model of Enterococcus faecalis R712. It holds 3 reactions and 6 genes.
The model file names no subsystems; reactions are grouped by the subsystem or pathway that their identifiers have in BiGG, VMH, KEGG or MetaCyc, so a group may be only a fragment of its pathway.
Gene identifiers with a prefix, such as efl:EF62_1273, appear to be sequence matches in KEGG and can belong to other species.

1. primary_alcohol:NAD+ oxidoreductase (rxn05871_c), EC 1.1.1.1, 1.1.1.71
   1-Alcohol + NAD <-> RCHO + NADH + H+  (cytosol)
   Genes: efl:EF62_1273 or btw:BF38_4662 or efa:EF1826 or ene:ENT_01630

2. Aldehyde:NAD+ oxidoreductase (rxn15053_c), EC 1.2.1.3, 1.2.1.5
   H2O + NAD + RCHO <-> Fatty acid + NADH + 2 H+  (cytosol)
   Genes: efi:OG1RF_10198

3. Probable Enoyl-Coa Hydratase/Isomerase (rxn34630_c), EC 4.2.1.-, 4.2.1.17, 4.2.1.55
   Crotonyl-CoA + H2O <-> (S)-3-Hydroxybutyryl-CoA  (cytosol)
   Genes: dex:HWD60_13890